Gut microbiome atlas model msp_0923: Nitrotoluene degradation
Organism: Veillonella seminalis (metagenomic species pangenome msp_0923)
3 reactions.
The model file names no subsystems; reactions are grouped by the subsystem or pathway that their identifiers have in BiGG, VMH, KEGG or MetaCyc, so a group may be only a fragment of its pathway.

- 2 NADPH + 2 H+ + Trinitrotoluene -> H2O + 2 NADP + 4-Hydroxylamino-2,6-dinitrotoluene in the cytosol. rxn07804 (EC 1.-.-.-), no gene assigned.
- 2 NADH + 2 H+ + Trinitrotoluene -> H2O + 2 NAD + 4-Hydroxylamino-2,6-dinitrotoluene in the cytosol. rxn07807 (EC 1.-.-.-), no gene assigned.
- 2 NADH + 2 H+ + Trinitrotoluene <-> H2O + 2 NAD + 2-Hydroxylamino-4,6-dinitrotoluene in the cytosol. rxn07832 (EC 1.-.-.-), no gene assigned.